Path2Models BMID000000141193: Glycolysis / Gluconeogenesis
Organism: Capnocytophaga ochracea (strain ATCC 27872 / DSM 7271 / JCM 12966 / VPI 2845)
32 reactions and 41 genes.
The model assigns no subsystems; reactions are grouped by the KEGG pathway of their KEGG reaction, so a group may be only a fragment of its pathway. Arrows are two-way because the pipeline did not curate directions.

- D-fructofuranose 1,6-bisphosphate(4-) <=> D-glyceraldehyde 3-phosphate + glycerone phosphate in the intracellular. D-fructose-1,6-bisphosphate D-glyceraldehyde-3-phosphate-lyase (glycerone-phosphate-forming) (EC 4.1.2.13), encoded by fbaA [Coch_0110] or COCH_RS05465 [Coch_1087] or MetaCyc_GH5D_113_MONOMER or MetaCyc_GH5D_1110_MONOMER.
- H(+) + NADH(2-) + 3-phosphonato-D-glyceroyl phosphate(4-) <=> D-glyceraldehyde 3-phosphate + NAD(+) + phosphate in the intracellular. D-glyceraldehyde-3-phosphate:NAD+ oxidoreductase (phosphorylating) (EC 1.2.1.12, 1.2.1.13, 1.2.1.59), encoded by gap [Coch_1625] or MetaCyc_GH5D_1672_MONOMER.
- glycerone phosphate <=> D-glyceraldehyde 3-phosphate in the intracellular. D-glyceraldehyde-3-phosphate aldose-ketose-isomerase (EC 5.3.1.1), encoded by tpiA [Coch_0100] or MetaCyc_GH5D_103_MONOMER.
- H2O + NADP(+) + D-glyceraldehyde 3-phosphate <=> 2 H(+) + 3-phospho-D-glycerate + NADPH in the intracellular. D-glyceraldehyde 3-phosphate:NADP+ oxidoreductase (EC 1.2.1.9), encoded by COCH_RS06935 [Coch_1385].
- 3-phospho-D-glycerate <=> 2-phospho-D-glycerate in the intracellular. 2-Phospho-D-glycerate 2,3-phosphomutase (EC 5.4.2.1, 5.4.2.4), encoded by gpmA [Coch_2111] or MetaCyc_GH5D_2174_MONOMER.
- H2O + phosphoenolpyruvate <=> 2-phospho-D-glycerate in the intracellular. 2-phospho-D-glycerate hydro-lyase (phosphoenolpyruvate-forming) (EC 4.2.1.11), encoded by eno [Coch_0277] or MetaCyc_GH5D_284_MONOMER.
- 3-phosphonato-D-glyceroyl phosphate(4-) + ADP <=> 3-phospho-D-glycerate + ATP in the intracellular. ATP:3-phospho-D-glycerate 1-phosphotransferase (EC 2.7.2.3), encoded by COCH_RS06640 [Coch_1324] or MetaCyc_GH5D_1356_MONOMER.
- 2 H(+) + 3-phospho-D-glycerate + 2 reduced ferredoxin <=> 2 oxidized ferredoxin + H2O + D-glyceraldehyde 3-phosphate in the intracellular. D-glyceraldehyde-3-phosphate:ferredoxin oxidoreductase (EC 1.2.7.5, 1.2.7.6), encoded by COCH_RS06935 [Coch_1385].
- H(+) + 3-phosphonato-D-glyceroyl phosphate(4-) + NADPH <=> NADP(+) + D-glyceraldehyde 3-phosphate + phosphate in the intracellular. D-glyceraldehyde-3-phosphate:NADP+ oxidoreductase (phosphorylating) (EC 1.2.1.13, 1.2.1.59), encoded by gap [Coch_1625].
- H(+) + CO(2) + reduced ferredoxin + acetyl-CoA(4-) <=> CoA + oxidized ferredoxin + pyruvate in the intracellular. pyruvate:ferredoxin 2-oxidoreductase (CoA-acetylating) (EC 1.2.7.-, 1.2.7.1), encoded by COCH_RS00325 [Coch_0061] or pdhA [Coch_0062] or COCH_RS03405 [Coch_0672] or lpdA [Coch_2155] or lpdA [Coch_2179].
- H(+) + H(+) + pyruvate + Thiamine diphosphate <=> CO(2) + 2-Hydroxyethyl-ThPP in the intracellular. pyruvate:thiamin diphosphate acetaldehydetransferase (decarboxylating) (EC 1.2.4.1, 2.2.1.6, 4.1.1.1), encoded by pdhA [Coch_0062] or COCH_RS03405 [Coch_0672] or COCH_RS00325 [Coch_0061] or lpdA [Coch_2155] or lpdA [Coch_2179] or MetaCyc_GH5D_65_MONOMER.
- H(+) + [Dihydrolipoyllysine-residue acetyltransferase] S-acetyldihydrolipoyllysine + Thiamine diphosphate <=> 2-Hydroxyethyl-ThPP + Enzyme N6-(lipoyl)lysine in the intracellular. R03270 (EC 1.2.4.1), encoded by pdhA [Coch_0062] or COCH_RS03405 [Coch_0672] or COCH_RS00325 [Coch_0061] or lpdA [Coch_2155] or lpdA [Coch_2179].
- H(+) + NADH(2-) + Enzyme N6-(lipoyl)lysine <=> dihydrolipoylprotein + NAD(+) in the intracellular. enzyme N6-(dihydrolipoyl)lysine:NAD+ oxidoreductase (EC 1.8.1.4), encoded by lpdA [Coch_2155] or lpdA [Coch_2179] or COCH_RS00125 [Coch_0024] or COCH_RS08745 [Coch_1738] or odhB [Coch_1741] or COCH_RS00325 [Coch_0061] or pdhA [Coch_0062] or COCH_RS03405 [Coch_0672].
- dihydrolipoylprotein + acetyl-CoA(4-) <=> CoA + [Dihydrolipoyllysine-residue acetyltransferase] S-acetyldihydrolipoyllysine in the intracellular. acetyl-CoA:enzyme N6-(dihydrolipoyl)lysine S-acetyltransferase (EC 2.3.1.12), encoded by COCH_RS00325 [Coch_0061] or pdhA [Coch_0062] or COCH_RS03405 [Coch_0672] or lpdA [Coch_2155] or lpdA [Coch_2179].
- H(+) + NADH(2-) + pyruvate <=> (S)-lactate + NAD(+) in the intracellular. (S)-Lactate:NAD+ oxidoreductase (EC 1.1.1.27), encoded by COCH_RS10515 [Coch_2077] or MetaCyc_GH5D_1736_MONOMER.
- H(+) + NADH(2-) + acetaldehyde <=> ethanol + NAD(+) in the intracellular. ethanol:NAD+ oxidoreductase (EC 1.1.1.1, 1.1.1.6, 1.1.1.71, 1.1.1.78), no gene assigned.
- H2O + acetaldehyde + NAD(+) <=> 2 H(+) + NADH(2-) + acetate in the intracellular. Acetaldehyde:NAD+ oxidoreductase (EC 1.17.1.4, 1.2.1.18, 1.2.1.19, 1.2.1.21, 1.2.1.22, 1.2.1.24, 1.2.1.28, 1.2.1.3, 1.2.1.31, 1.2.1.32, 1.2.1.36, 1.2.1.39, 1.2.1.41, 1.2.1.46, 1.2.1.47, 1.2.1.48, 1.2.1.5, 1.2.1.69, 1.2.1.8, 1.5.1.12), encoded by MetaCyc_GH5D_1418_MONOMER.
- CO(2) + ADP + phosphoenolpyruvate <=> ATP + oxaloacetate in the intracellular. ATP:oxaloacetate carboxy-lyase (transphosphorylating;phosphoenolpyruvate-forming) (EC 4.1.1.49), encoded by pckA [Coch_1952] or MetaCyc_GH5D_2012_MONOMER.
- H(+) + oxaloacetate + GTP <=> CO(2) + GDP(2-) + phosphoenolpyruvate in the intracellular. GTP:oxaloacetate carboxy-lyase (adding GTP;phosphoenolpyruvate-forming) (EC 4.1.1.32), encoded by pckA [Coch_1952].
- H(+) + CO(2) + phosphoenolpyruvate + IDP <=> ITP(3-) + oxaloacetate in the intracellular. ITP:oxaloacetate carboxy-lyase (adding ITP; phosphoenolpyruvate-forming) (EC 4.1.1.32, 4.1.1.49), encoded by pckA [Coch_1952].
- pyruvate + ATP <=> H(+) + ADP + phosphoenolpyruvate in the intracellular. ATP:pyruvate 2-O-phosphotransferase (EC 2.7.1.40), encoded by pyk [Coch_1063] or MetaCyc_GH5D_1086_MONOMER.
- H(+) + D-fructofuranose 1,6-bisphosphate(4-) + ADP <=> ATP + beta-D-fructofuranose 6-phosphate(2-) in the intracellular. ATP:D-fructose-6-phosphate 1-phosphotransferase (EC 2.7.1.11), encoded by pfkA [Coch_1624] or fbp [Coch_1040] or MetaCyc_GH5D_1671_MONOMER.
- H2O + D-fructofuranose 1,6-bisphosphate(4-) <=> beta-D-fructofuranose 6-phosphate(2-) + phosphate in the intracellular. D-Fructose-1,6-bisphosphate 1-phosphohydrolase (EC 3.1.3.11), encoded by fbp [Coch_1040] or pfkA [Coch_1624] or MetaCyc_GH5D_1063_MONOMER.
- beta-D-fructofuranose 6-phosphate(2-) <=> alpha-D-glucose 6-phosphate(2-) in the intracellular. alpha-D-Glucose 6-phosphate ketol-isomerase (EC 5.3.1.9), encoded by pgi [Coch_0819] or MetaCyc_GH5D_838_MONOMER.
- alpha-D-glucose 6-phosphate(2-) <=> beta-D-glucose 6-phosphate(2-) in the intracellular. alpha-D-Glucose 6-phosphate ketol-isomerase (EC 5.1.3.15, 5.3.1.9), encoded by pgi [Coch_0819].
- beta-D-fructofuranose 6-phosphate(2-) <=> beta-D-glucose 6-phosphate(2-) in the intracellular. D-glucose-6-phosphate aldose-ketose-isomerase (EC 5.3.1.9), encoded by pgi [Coch_0819] or MetaCyc_GH5D_838_MONOMER.
- H(+) + beta-D-glucose 6-phosphate(2-) + ADP <=> beta-D-glucose + ATP in the intracellular. ATP:beta-D-glucose 6-phosphotransferase (EC 2.7.1.1, 2.7.1.2), encoded by MetaCyc_GH5D_293_MONOMER.
- beta-D-glucose <=> alpha-D-glucose in the intracellular. D-glucose 1-epimerase (EC 5.1.3.3), encoded by COCH_RS07615 [Coch_1515] or COCH_RS09310 [Coch_1851].
- H2O + alpha-D-glucose 1-phosphate(2-) <=> phosphate + alpha-D-glucose in the intracellular. alpha-D-glucose-1-phosphate phosphohydrolase (EC 3.1.3.10), encoded by COCH_RS03505 [Coch_0692].
- alpha-D-glucose 1,6-bisphosphate(4-) + alpha-D-glucose <=> 2 alpha-D-glucose 1-phosphate(2-) in the intracellular. D-Glucose-1-phosphate:D-glucose-1-phosphate 6-phosphotransferase (EC 2.7.1.41), encoded by COCH_RS03505 [Coch_0692].
- alpha-D-glucose 6-phosphate(2-) <=> alpha-D-glucose 1-phosphate(2-) in the intracellular. alpha-D-Glucose 1-phosphate 1,6-phosphomutase (EC 5.4.2.10, 5.4.2.2, 5.4.2.5, 5.4.2.6, 5.4.2.8), encoded by MetaCyc_GH5D_2123_MONOMER.
- H(+) + AMP + D-fructofuranose 1,6-bisphosphate(4-) <=> ADP + beta-D-fructofuranose 6-phosphate(2-) in the intracellular. ADP:D-fructose-6-phosphate 1-phosphotransferase (EC 2.7.1.146), encoded by fbp [Coch_1040] or pfkA [Coch_1624].

Genes: fbaA, COCH_RS05465, MetaCyc_GH5D_113_MONOMER, MetaCyc_GH5D_1110_MONOMER, pdhA, COCH_RS03405, COCH_RS00325, lpdA, MetaCyc_GH5D_65_MONOMER, pyk, MetaCyc_GH5D_1086_MONOMER, eno, MetaCyc_GH5D_284_MONOMER, gpmA, MetaCyc_GH5D_2174_MONOMER, gap, MetaCyc_GH5D_1672_MONOMER, tpiA, MetaCyc_GH5D_103_MONOMER, pfkA, fbp, MetaCyc_GH5D_1671_MONOMER, MetaCyc_GH5D_1063_MONOMER, pgi, MetaCyc_GH5D_838_MONOMER, COCH_RS07615, COCH_RS09310, COCH_RS03505, COCH_RS00125, COCH_RS08745, odhB, COCH_RS06640, MetaCyc_GH5D_1356_MONOMER, pckA, MetaCyc_GH5D_2012_MONOMER, COCH_RS06935, COCH_RS10515, MetaCyc_GH5D_1736_MONOMER, MetaCyc_GH5D_1418_MONOMER, MetaCyc_GH5D_2123_MONOMER, MetaCyc_GH5D_293_MONOMER